One subsystem of Path2Models BMID000000140605, a genome-scale metabolic model of Legionella pneumophila (strain Paris): 20 reactions and 12 genes.
The model assigns no subsystems; reactions are grouped by the KEGG pathway of their KEGG reaction, so a group may be only a fragment of its pathway. Arrows are two-way because the pipeline did not curate directions.

1. S-adenosyl-L-methionine:3-(all-trans-octaprenyl)benzene-1,2-diol 2-O-methyltransferase, EC 2.1.1.222, 2.1.1.64
   H(+) + 2-methoxy-6-(all-trans-octaprenyl)phenol + S-adenosyl-L-homocysteine <-> S-adenosyl-L-methionine + 3-(all-trans-octaprenyl)benzene-1,2-diol  (intracellular)
   Genes: lpp1664

2. R04987, EC 1.14.13.-
   3-(all-trans-octaprenyl)benzene-1,2-diol + H2O + NADP(+) <-> H(+) + 2-octaprenylphenol + dioxygen + NADPH  (intracellular)
   Genes: lpp2972

3. 3-octaprenyl-4-hydroxybenzoate carboxy-lyase, EC 4.1.1.-
   H(+) + 4-hydroxy-3-octaprenylbenzoate <-> CO(2) + 2-octaprenylphenol  (intracellular)
   Genes: lpp2942 or lpp3001

4. 4-hydroxy-3-polyprenylbenzoate carboxy-lyase, EC 4.1.1.-
   H(+) + 4-Hydroxy-3-polyprenylbenzoate <-> CO(2) + 2-Polyprenylphenol  (intracellular)
   Genes: lpp2942 or lpp3001

5. 2-polyprenylphenol,NADPH:oxygen oxidoreductase (6-hydroxylating)
   H2O + NADP(+) + 2-Polyprenyl-6-hydroxyphenol <-> H(+) + dioxygen + 2-Polyprenylphenol + NADPH  (intracellular)
   Genes: lpp2972

6. 4-Hydroxyphenylpyruvate:oxygen oxidoreductase (hydroxylating,decarboxylating), EC 1.13.11.27
   CO(2) + homogentisate <-> 3-(4-hydroxyphenyl)pyruvate + dioxygen  (intracellular)
   Genes: lpp2232

7. L-tyrosine:2-oxoglutarate aminotransferase, EC 2.6.1.1, 2.6.1.5, 2.6.1.57, 2.6.1.9
   2-oxoglutarate + L-tyrosine zwitterion <-> 3-(4-hydroxyphenyl)pyruvate + L-glutamate  (intracellular)
   Genes: lpp0085 or lpp1200 or lpp1979

8. R08775, EC 1.14.13.-
   H2O + NADP(+) + 2-Polyprenyl-3-methyl-5-hydroxy-6-methoxy-1,4-benzoquinone <-> H(+) + dioxygen + NADPH + 2-Polyprenyl-3-methyl-6-methoxy-1,4-benzoquinone  (intracellular)
   Genes: lpp0028

9. R08774, EC 2.1.1.201
   S-adenosyl-L-homocysteine + 2-Polyprenyl-3-methyl-6-methoxy-1,4-benzoquinone <-> S-adenosyl-L-methionine + 2-Polyprenyl-6-methoxy-1,4-benzoquinone  (intracellular)
   Genes: lpp2970

10. R08773, EC 1.14.13.-
   H2O + 2-Polyprenyl-6-methoxy-1,4-benzoquinone <-> dioxygen + 2-Polyprenyl-6-methoxyphenol  (intracellular)
   Genes: lpp0092

11. S-adenosyl-L-methionine:3-polyprenylcatechol 1-O-methyltransferase, EC 2.1.1.222
   H(+) + S-adenosyl-L-homocysteine + 2-Polyprenyl-6-methoxyphenol <-> S-adenosyl-L-methionine + 2-Polyprenyl-6-hydroxyphenol  (intracellular)
   Genes: lpp1664

12. R08781, EC 2.1.1.114, 2.1.1.64
   S-adenosyl-L-homocysteine + Ubiquinone <-> S-adenosyl-L-methionine + 2-Polyprenyl-3-methyl-5-hydroxy-6-methoxy-1,4-benzoquinone  (intracellular)
   Genes: lpp1664

13. R05614, EC 2.1.1.64
   H(+) + S-adenosyl-L-homocysteine + Ubiquinone-8 <-> S-adenosyl-L-methionine + 5-hydroxy-6-methoxy-3-methyl-2-octaprenyl-1,4-benzoquinone  (intracellular)
   Genes: lpp1664

14. R06859, EC 2.1.1.163
   H(+) + Phylloquinone + S-adenosyl-L-homocysteine <-> S-adenosyl-L-methionine + demethylphylloquinone  (intracellular)
   Genes: lpp2970

15. S-adenosyl-L-methione:demethylmenaquinone methyltransferase, EC 2.1.1.163
   H(+) + S-adenosyl-L-homocysteine + Menaquinone <-> S-adenosyl-L-methionine + 2-Demethylmenaquinone  (intracellular)
   Genes: lpp2970

16. methyltransferase, EC 2.1.1.163, 2.1.1.201
   H(+) + S-adenosyl-L-homocysteine + 2-Octaprenyl-3-methyl-6-methoxy-1,4-benzoquinone <-> S-adenosyl-L-methionine + 6-methoxy-2-octaprenyl-1,4-benzoquinone  (intracellular)
   Genes: lpp2970

17. R04989, EC 1.14.13.-
   2-methoxy-6-(all-trans-octaprenyl)phenol + dioxygen + NADPH <-> 6-methoxy-2-octaprenyl-1,4-benzoquinone + H2O + NADP(+)  (intracellular)
   Genes: lpp0092

18. R04984, EC 1.14.13.-
   H(+) + H2O + NADP(+) + 2-Hexaprenyl-3-methyl-5-hydroxy-6-methoxy-1,4-benzoquinone <-> H(+) + dioxygen + NADPH + 2-Hexaprenyl-3-methyl-6-methoxy-1,4-benzoquinone  (intracellular)
   Genes: lpp0028

19. Polyisopentenylpyrolinate:4-hydroxybenzoate nonaprenyltransferase, EC 2.5.1.-, 2.5.1.39
   H(+) + diphosphate(3-) + 4-Hydroxy-3-polyprenylbenzoate <-> 4-hydroxybenzoate + all-trans-Polyprenyl diphosphate  (intracellular)
   Genes: lpp1385

20. all-trans-octaprenyl-diphosphate:4-hydroxybenzoate 3-octaprenyltransferase, EC 2.5.1.-, 2.5.1.39
   4-hydroxybenzoate + all-trans-Octaprenyl diphosphate <-> diphosphate(3-) + 4-hydroxy-3-octaprenylbenzoate  (intracellular)
   Genes: lpp1385

Genes: lpp1664, lpp2972, lpp2942, lpp3001, lpp2232, lpp1385, lpp2970, lpp0028, lpp0092, lpp0085, lpp1200, lpp1979

Subsystem: Ubiquinone and other terpenoid-quinone biosynthesis